# Microbial metabolism in diverse environments - Streptomyces thermocarboxydus K155
KEGG pathway sthc01120
Organism: Streptomyces thermocarboxydus K155
Derived from the reference map by orthology, which does not show that the pathway is active here.
Only part of this genome's gene assignments is listed here.
Class: Pathway map

Pentose phosphate pathway, oxidative phase, glucose-6P => ribulose-5P (module M00006, partly present)
Step 1: beta-D-Glucose 6-phosphate <=> D-Glucono-1,5-lactone 6-phosphate. Reaction R02736 or R10907.
Step 2: D-Glucono-1,5-lactone 6-phosphate <=> 6-Phospho-D-gluconate. Reaction R02035.
Step 3: 6-Phospho-D-gluconate <=> D-Ribulose 5-phosphate. 6-Phospho-D-gluconate + NADP+ <=> D-Ribulose 5-phosphate + CO2 + NADPH + H+ (R01528, EC 1.1.1.44). Catalysed by 6-phosphogluconate dehydrogenase: gnd (AY578_16280), gnd (AY578_28230), gndA (AY578_30000). Alternatively: 6-Phospho-D-gluconate + NAD+ <=> D-Ribulose 5-phosphate + CO2 + NADH + H+ (R10221, EC 1.1.1.343). Catalysed by 6-phosphogluconate dehydrogenase: gnd, gndA.

Further reactions
- Phosphoenolpyruvate <=> Oxaloacetate. Orthophosphate + Oxaloacetate <=> H2O + Phosphoenolpyruvate + CO2 (R00345, EC 4.1.1.31). Catalysed by phosphoenolpyruvate carboxylase: ppc (AY578_13350).
- Succinate <=> Succinyl-CoA. ATP + Succinate + CoA <=> ADP + Orthophosphate + Succinyl-CoA (R00405, EC 6.2.1.5). Catalysed by succinyl-CoA synthetase alpha subunit: sucD (AY578_20175), sucD (AY578_27820); succinyl-CoA synthetase beta subunit: sucC (AY578_20170), sucC (AY578_27815).
- 2-Oxoglutarate <=> L-Glutamate. L-Glutamate + NADP+ + H2O <=> 2-Oxoglutarate + Ammonia + NADPH + H+ (R00248, EC 1.4.1.13, 1.4.1.4). Catalysed by glutamate dehydrogenase (NADP+): gdhA (AY578_19535); glutamate synthase (NADPH) large chain: gltB (AY578_08130).
- Phenylacetic acid <=> Phenylacetyl-CoA. ATP + Phenylacetic acid + CoA <=> AMP + Diphosphate + Phenylacetyl-CoA (R02539, EC 6.2.1.30). Catalysed by phenylacetate-CoA ligase: paaF (AY578_02400).
- Sulfate <=> Adenylyl sulfate. ATP + Sulfate <=> Diphosphate + Adenylyl sulfate (R00529, EC 2.7.7.4). Catalysed by sulfate adenylyltransferase subunit 2: cysD (AY578_26255).
- Adenylyl sulfate <=> 3'-Phosphoadenylyl sulfate. ATP + Adenylyl sulfate <=> ADP + 3'-Phosphoadenylyl sulfate (R00509, EC 2.7.1.25). Catalysed by adenylylsulfate kinase: cysC (AY578_26260).
- Fumarate + Acetoacetate <=> 4-Fumarylacetoacetate. Acetoacetate + Fumarate <=> 4-Fumarylacetoacetate + H2O (R01364, EC 3.7.1.2). Catalysed by fumarylacetoacetase: fahA (AY578_19165).
- Pyruvate <=> Phosphoenolpyruvate. ATP + Pyruvate <=> ADP + Phosphoenolpyruvate (R00200, EC 2.7.1.40). Catalysed by pyruvate kinase: pyk (AY578_08085), pyk (AY578_22880).
- Pyruvate <=> Acetyl-CoA. Pyruvate + CoA + NAD+ <=> Acetyl-CoA + CO2 + NADH + H+ (R00209, EC 1.2.1.104). Catalysed by pyruvate dehydrogenase E1 component: aceE (AY578_08915), aceE (AY578_09810); dihydrolipoyl dehydrogenase: lpdA (AY578_08900).
- L-Glutamate <=> L-Glutamine. 2 L-Glutamate + NADP+ <=> L-Glutamine + 2-Oxoglutarate + NADPH + H+ (R00114, EC 1.4.1.13). Catalysed by glutamate synthase (NADPH) large chain: gltB.
- 2-Oxoglutarate <=> Succinyl-CoA. 2-Oxoglutarate + CoA + NAD+ <=> Succinyl-CoA + CO2 + NADH + H+ (R08549, EC 1.2.1.105). Catalysed by dihydrolipoyl dehydrogenase: lpdA.
- Porphobilinogen <=> Hydroxymethylbilane. 4 Porphobilinogen + H2O <=> Hydroxymethylbilane + 4 Ammonia (R00084, EC 2.5.1.61). Catalysed by hydroxymethylbilane synthase: hemC (AY578_01905), hemC (AY578_18415).
- 3-Phospho-D-glycerate <=> 3-Phosphonooxypyruvate. 3-Phospho-D-glycerate + NAD+ <=> 3-Phosphonooxypyruvate + NADH + H+ (R01513, EC 1.1.1.95). Catalysed by D-3-phosphoglycerate dehydrogenase / 2-oxoglutarate reductase: AY578_23325.
- Homogentisate <=> 4-Maleylacetoacetate. Homogentisate + Oxygen <=> 4-Maleylacetoacetate (R02519, EC 1.13.11.5). Catalysed by homogentisate 1,2-dioxygenase: AY578_06425.
- 3,4-Dihydroxybenzoate <=> 3-Carboxy-cis,cis-muconate. 3,4-Dihydroxybenzoate + Oxygen <=> 3-Carboxy-cis,cis-muconate (R01631, EC 1.13.11.3). Catalysed by protocatechuate 3,4-dioxygenase, beta subunit: pcaH (AY578_29620).
- Allantoate <=> (S)-Ureidoglycolate + Urea. Allantoate + H2O <=> (S)-Ureidoglycolate + Urea (R02422, EC 3.5.3.4). Catalysed by allantoicase: alc (AY578_26985).
- Urea <=> HCO3- + Ammonia. Urea + 2 H2O <=> HCO3- + 2 Ammonia (R13420, EC 3.5.1.5). Catalysed by urease subunit gamma/beta: ureA (AY578_23380).
- O-Phospho-L-serine <=> L-Serine. O-Phospho-L-serine + H2O <=> L-Serine + Orthophosphate (R00582, EC 3.1.3.3). Catalysed by phosphoserine phosphatase: serB (AY578_06870).
- 2-Deoxy-5-keto-D-gluconic acid <=> 2-Deoxy-5-keto-D-gluconic acid 6-phosphate. 2-Deoxy-5-keto-D-gluconic acid + ATP <=> 2-Deoxy-5-keto-D-gluconic acid 6-phosphate + ADP (R05661, EC 2.7.1.92). Catalysed by 5-dehydro-2-deoxygluconokinase: iolC (AY578_29000).
- 2,3,4,5-Tetrahydrodipicolinate <=> N-Succinyl-2-L-amino-6-oxoheptanedioate. Succinyl-CoA + 2,3,4,5-Tetrahydrodipicolinate + H2O <=> CoA + N-Succinyl-2-L-amino-6-oxoheptanedioate (R04365, EC 2.3.1.117). Catalysed by 2,3,4,5-tetrahydropyridine-2,6-dicarboxylate N-succinyltransferase: dapD (AY578_07535).
- (2E)-3-[(3aS,4S,5R,7aS)-5-Hydroxy-7a-methyl-1-oxooctahydro-1H-inden-4-yl]prop-2-enoyl-CoA <=> 3-[(3aS,4S,5R,7aS)-5-Hydroxy-7a-methyl-1-oxooctahydro-1H-inden-4-yl]-3-hydroxypropanoyl-CoA. (2E)-3-[(3aS,4S,5R,7aS)-5-Hydroxy-7a-methyl-1-oxooctahydro-1H-inden-4-yl]prop-2-enoyl-CoA + H2O <=> 3-[(3aS,4S,5R,7aS)-5-Hydroxy-7a-methyl-1-oxooctahydro-1H-inden-4-yl]-3-hydroxypropanoyl-CoA (R13477, EC 4.2.1.-). Catalysed by enoyl-CoA hydratase: AY578_06345.
